One subsystem of reduced_model_S33 (LewisLabUCSD/iCHO3K), a genome-scale metabolic model of an organism or community that the file does not name: 3 reactions.

reaction | equation | compartment | EC | gene rule | PMID
R group artificial flux | tetradecanoyl-coa (n-c14:0coa) [cytosol] => 0.125 coenzyme a [mitochondrion] + 0.875 R group 1 Coenzyme A [cytosol] | several | - | - | -
R group artificial flux | 0.25 coenzyme a [mitochondrion] + 2 proton [mitochondrion] + 2 nicotinamide adenine dinucleotide phosphate - reduced [mitochondrion] + 2 flavin adenine dinucleotide reduced [mitochondrion] + c20:4-coa [cytosol] => 2 nicotinamide adenine dinucleotide phosphate [mitochondrion] + 2 flavin adenine dinucleotide oxidized [mitochondrion] + 1.25 r group 2 coenzyme a [cytosol] | several | - | - | -
R group to palmitate conversion | rtotal3coa c <=> palmitoyl-coa (n-c16:0coa) | mitochondrion | - | - | -

Subsystem: R GROUP SYNTHESIS